One subsystem of Ricinus_communis_SEED_model (dengxiao01/model_contorl), a genome-scale metabolic model of Ricinus communis: 17 reactions and 21 genes.
The model file names no subsystems; reactions are grouped by the subsystem or pathway that their identifiers have in BiGG, VMH, KEGG or MetaCyc, so a group may be only a fragment of its pathway.

reaction | equation | compartment | EC | gene rule | PMID
ATP D ribose 5 phosphate diphosphotransferase | ATP + ribose-5-phosphate → AMP + H+ + PRPP | cytosol_0 | 2.7.6.1 | 27504.m000631 or 29709.m001223 or 30182.m000131 or 30054.m000790 or 30054.m000794 | -
D ribose 5 phosphate aldose ketose isomerase | ribose-5-phosphate ⇌ D-Ribulose5-phosphate | cytosol_0 | 5.3.1.6 | 30128.m008607 or 29932.m000590 | -
D ribose 5 phosphate aldose ketose isomerase n0 | ribose-5-phosphate ⇌ D-Ribulose5-phosphate | nucleus_0 | 5.3.1.6 | 30128.m008607 or 29932.m000590 | -
6-Phospho-D-gluconate:NADP+ 2-oxidoreductase (decarboxylating) | NADP + 6-Phospho-D-gluconate → NADPH + CO2 + D-Ribulose5-phosphate | mitochondria_0 | 1.1.1.351, 1.1.1.44 | 29841.m002898 or 29832.m000313 or 30190.m010775 | -
Sedoheptulose 7 phosphate D glyceraldehyde 3 phosphate glycolaldehyde transferase d0 | Glyceraldehyde3-phosphate + Sedoheptulose7-phosphate ⇌ ribose-5-phosphate + D-Xylulose5-phosphate | stroma_0 | 2.2.1.1 | 30174.m008857 | -
ATP D ribose 5 phosphate diphosphotransferase d0 | ATP + ribose-5-phosphate → AMP + H+ + PRPP | stroma_0 | 2.7.6.1 | 27504.m000631 or 29709.m001223 or 30182.m000131 or 30054.m000790 or 30054.m000794 | -
D ribose 5 phosphate aldose ketose isomerase d0 | ribose-5-phosphate ⇌ D-Ribulose5-phosphate | stroma_0 | 5.3.1.6 | 30128.m008607 or 29932.m000590 | -
D-Ribulose-5-phosphate 3-epimerase | D-Ribulose5-phosphate ⇌ D-Xylulose5-phosphate | stroma_0 | 5.1.3.1 | 30190.m010953 or 30138.m004049 | -
beta D Fructose 6 phosphate D glyceraldehyde 3 phosphate glycolaldehyde transferase d0 | Glyceraldehyde3-phosphate + 6-O-phosphonato-beta-D-fructofuranose ⇌ D-Xylulose5-phosphate + D-Erythrose4-phosphate | stroma_0 | 2.2.1.1 | 30174.m008857 | -
TRANSALDOL-RXN | Glyceraldehyde3-phosphate + Sedoheptulose7-phosphate ⇌ D-Erythrose4-phosphate + 6-O-phosphonato-beta-D-fructofuranose | stroma_0 | 2.2.1.2 | 30128.m008566 | -
ATP:D-Gluconate 6-phosphotransferase | ATP + GLCN → ADP + H+ + 6-Phospho-D-gluconate | cytosol_0 | 2.7.1.12 | unknown gene | -
6-Phospho-D-gluconate:NADP+ 2-oxidoreductase (decarboxylating) | NADP + 6-Phospho-D-gluconate → NADPH + CO2 + D-Ribulose5-phosphate | cytosol_0 | 1.1.1.351, 1.1.1.44 | 29841.m002898 or 29832.m000313 or 30190.m010775 | -
6-Phospho-D-glucono-1,5-lactone lactonohydrolase | H2O + 6-phospho-D-glucono-1-5-lactone ⇌ H+ + 6-Phospho-D-gluconate | cytosol_0 | 3.1.1.31 | 30213.m000666 or 30174.m009090 | -
beta-D-Glucose-6-phosphate:NADP+ 1-oxoreductase | NADP + beta-D-Glucose 6-phosphate ⇌ NADPH + H+ + 6-phospho-D-glucono-1-5-lactone | cytosol_0 | 1.1.1.49 | 29929.m004613 or 27721.m000026 or 30128.m008957 or 28859.m000327 or 27688.m000061 | -
beta-D-Glucose-6-phosphate:NADP+ 1-oxoreductase | NADP + beta-D-Glucose 6-phosphate ⇌ NADPH + H+ + 6-phospho-D-glucono-1-5-lactone | stroma_0 | 1.1.1.49 | 29929.m004613 or 27721.m000026 or 30128.m008957 or 28859.m000327 or 27688.m000061 | -
6-Phospho-D-glucono-1,5-lactone lactonohydrolase | H2O + 6-phospho-D-glucono-1-5-lactone ⇌ H+ + 6-Phospho-D-gluconate | stroma_0 | 3.1.1.31 | 30213.m000666 or 30174.m009090 | -
6-Phospho-D-gluconate:NADP+ 2-oxidoreductase (decarboxylating) | NADP + 6-Phospho-D-gluconate → NADPH + CO2 + D-Ribulose5-phosphate | stroma_0 | 1.1.1.351, 1.1.1.44 | 29841.m002898 or 29832.m000313 or 30190.m010775 | -

Genes: 27504.m000631, 29709.m001223, 30182.m000131, 30054.m000790, 30054.m000794, 30128.m008607, 29932.m000590, 29841.m002898, 29832.m000313, 30190.m010775, 30190.m010953, 30138.m004049, 30174.m008857, 30213.m000666, 30174.m009090, 29929.m004613, 27721.m000026, 30128.m008957, 28859.m000327, 27688.m000061, 30128.m008566

Subsystem: Pentose phosphate pathway